# Styrene degradation - Actinoplanes sp. NBRC 14428
KEGG pathway actr00643
Organism: Actinoplanes sp. NBRC 14428 (Prokaryotes > Bacteria > Actinomycetota > Actinoplanes)
The steps and any description are KEGG's general ones. This genome's genes are matched to them by orthology.
Class: Metabolism > Xenobiotics biodegradation and metabolism

## Reactions
  Homogentisate => 4-Maleylacetoacetate. Homogentisate + Oxygen <=> 4-Maleylacetoacetate (R02519, EC 1.13.11.5). Catalysed by homogentisate 1,2-dioxygenase: hmgA (Asp14428_51650).
  4-Fumarylacetoacetate => Fumarate + Acetoacetate. Acetoacetate + Fumarate <=> 4-Fumarylacetoacetate + H2O (R01364, EC 3.7.1.2). Catalysed by fumarylacetoacetase: Asp14428_51670.
  Acrylamide => Acrylic acid. Acrylic acid + Ammonia <=> Acrylamide + H2O (R05551, EC 3.5.1.4). Catalysed by amidase: amiB2 (Asp14428_36230).
  2-Phenylacetamide => Phenylacetic acid. 2-Phenylacetamide + H2O <=> Phenylacetic acid + Ammonia (R02540, EC 3.5.1.4). Catalysed by amidase: amiB2.
  Phenylacetonitrile => Phenylacetic acid. Phenylacetonitrile + 2 H2O <=> Phenylacetic acid + Ammonia (R07855, EC 3.5.5.1). Catalysed by nitrilase: Asp14428_15510.
